Glyoxylate and dicarboxylate metabolism in Shewanella amazonensis SB2B
Subsystem of KBase model GCF_000015245.1, a genome-scale metabolic model of Shewanella amazonensis SB2B. It holds 11 reactions and 13 genes.
The model file names no subsystems; reactions are grouped by the subsystem or pathway that their identifiers have in BiGG, VMH, KEGG or MetaCyc, so a group may be only a fragment of its pathway.

1. (R)-Glycerate:NAD+ oxidoreductase, EC 1.1.1.60
   NAD + Glycerate <=> NADH + H+ + Tartronate semialdehyde  (cytosol)
   Genes: SAMA_RS10315

2. (R)-Glycerate:NADP+ oxidoreductase, EC 1.1.1.60
   NADP + Glycerate <=> NADPH + H+ + Tartronate semialdehyde  (cytosol)
   Genes: SAMA_RS10315

3. isocitrate glyoxylate-lyase (succinate-forming), EC 4.1.3.1
   Isocitrate <=> Succinate + Glyoxalate  (cytosol)
   Genes: SAMA_RS12445

4. aldehyde dehydrogenase (glyoxylate, NAD)
   H2O + NAD + Glyoxalate <=> NADH + 2 H+ + Oxalate  (cytosol)
   Genes: SAMA_RS14910 and SAMA_RS17870

5. 4-hydroxy-2-oxoglutarate glyoxylate-lyase (pyruvate-forming), EC 4.1.3.16, 4.1.3.42
   4-Hydroxy-2-oxoglutarate <=> Pyruvate + Glyoxalate  (cytosol)
   Genes: SAMA_RS09440

6. hydrogen-peroxide:hydrogen-peroxide oxidoreductase, EC 1.11.1.21, 1.11.1.6
   2 H2O2 => 2 H2O + O2  (cytosol)
   Genes: SAMA_RS15355 and SAMA_RS17040 and SAMA_RS03940 and SAMA_RS03915

7. 10-Formyltetrahydrofolate amidohydrolase, EC 3.5.1.10
   H2O + 10-Formyltetrahydrofolate => Formate + H+ + Tetrahydrofolate  (cytosol)
   Genes: SAMA_RS05945

8. Formate:NAD+ oxidoreductase, EC 1.17.1.9, 1.2.1.2
   NAD + Formate => NADH + CO2  (cytosol)
   Genes: SAMA_RS18800

9. L-Glutamate:ferredoxin oxidoreductase (transaminating), EC 1.4.7.1
   2 L-Glutamate + 2 Oxidizedferredoxin <=> 2-Oxoglutarate + L-Glutamine + 2 H+ + 2 Reducedferredoxin  (cytosol)
   Genes: SAMA_RS00815

10. 2-Phosphoglycolate phosphohydrolase, EC 3.1.3.18
   H2O + 2-Phosphoglycolate => Phosphate + Glycolate  (cytosol)
   Genes: SAMA_RS17495

11. hydroxypyruvate carboxy-lyase (glycolaldehyde-forming), EC 4.1.1.40
   CO2 + Glycolaldehyde => H+ + Hydroxypyruvate  (cytosol)

Genes: SAMA_RS10315, SAMA_RS12445, SAMA_RS14910, SAMA_RS17870, SAMA_RS15355, SAMA_RS17040, SAMA_RS03940, SAMA_RS03915, SAMA_RS09440, SAMA_RS05945, SAMA_RS00815, SAMA_RS18800, SAMA_RS17495